Oxidative Phosphorylation in Campylobacter ureolyticus RIGS 9880
Subsystem of EMBL GEMs Campylobacter ureolyticus RIGS 9880, a genome-scale metabolic model of Campylobacter ureolyticus RIGS 9880. It holds 5 reactions and 3 genes.
The model file names no subsystems; reactions are grouped by the subsystem or pathway that their identifiers have in BiGG, VMH, KEGG or MetaCyc, so a group may be only a fragment of its pathway.

1. Cytochrome oxidase bd (ubiquinol-8: 2 protons) (periplasm) (CYTBDpp)
   2 H+ [cytosol] + 0.5 O2 [cytosol] + Ubiquinol-8 [cytosol] → H2O [cytosol] + Ubiquinone-8 [cytosol] + 2 H+ [periplasm]
   Genes: WP_050333278.1 and WP_050333280.1

2. Formate dehydrogenase (quinone-8: 2 protons) (FDH2), EC 1.2.2.1
   Formate [cytosol] + 3 H+ [cytosol] + Ubiquinone-8 [cytosol] → CO2 [cytosol] + Ubiquinol-8 [cytosol] + 2 H+ [extracellular space]
   Genes: WP_050334068.1

3. Thioredoxin reductase (NADPH) (TRDR), EC 1.8.1.9
   H+ + NADPH + Oxidized thioredoxin → NADP+ + Reduced thioredoxin  (cytosol)

4. Cytochrome oxidase bd (menaquinol-8: 2 protons) (periplasm) (CYTBD2pp)
   2 H+ [cytosol] + Menaquinol 8 [cytosol] + 0.5 O2 [cytosol] → H2O [cytosol] + Menaquinone 8 [cytosol] + 2 H+ [periplasm]
   Genes: WP_050333278.1 and WP_050333280.1

5. Formate Dehydrogenase (menaquinone-8) (periplasm) (FDH5pp_1), EC 1.2.2.1
   2 H+ [cytosol] + Menaquinone 8 [cytosol] + Formate [periplasm] → CO2 [cytosol] + Menaquinol 8 [cytosol] + H+ [periplasm]

Genes: WP_050333278.1, WP_050333280.1, WP_050334068.1